# Galactose Degradation/Leloir Pathway (SMP0435452)

Organism: Porphyromonas endodontalis ATCC 35406
Category: Metabolite Pathway / Metabolic
Propagated by homology from SMP0000903

## Summary
The degradation of galactose, also known as Leloir pathway, requires 3 main enzymes once Beta-D-galactose has been converted to galactose through an Aldose-1-epimerase. These are: galactokinase , galactose-1-phosphate uridylyltransferase and UDP-glucose 4-epimerase. Beta-D-galactose can be uptaken from the environment through a galactose proton symporter. It can also be produced by lactose degradation involving a lactose permease to uptake lactose from the environment and a beta-galactosidase to turn lactose into Beta-D-galactose. Galactose is degraded through the following process: Beta-D-galactose is introduced into the cytoplasm through a galactose proton symporter, or it can be synthesized from an alpha lactose that is introduced into the cytoplasm through a lactose permease. Alpha lactose interacts with water through a beta-galactosidase resulting in a beta-D-glucose and beta-D-galactose. Beta-D-galactose is isomerized into D-galactose. D-Galactose undergoes phosphorylation through a galactokinase, hence producing galactose 1 phosphate. On the other side of the pathway, a gluose-1-phosphate (product of the interaction of alpha-D-glucose 6-phosphate with a phosphoglucomutase resulting in a alpha-D-glucose-1-phosphate, an isomer of Glucose 1-phosphate, or an isomer of Beta-D-glucose 1-phosphate) interacts with UTP and a hydrogen ion in order to produce a uridine diphosphate glucose. This is followed by the interaction of galactose-1-phosphate with an established amount of uridine diphosphate glucose through a galactose-1-phosphate uridylyltransferase, which in turn output a glucose-1-phosphate and a uridine diphosphate galactose. The glucose -1-phosphate is transformed into a uridine diphosphate glucose through UTP--glucose-1-phosphate uridylyltransferase. The product, uridine diphosphate glucose, can undergo a reversible reaction in which it can be turned into uridine diphosphategalactose through an UDP-glucose 4-epimerase, and so the cycle can keep going as long as more lactose or galactose is imported into the cell.